Tyrosine metabolism in Clostridium botulinum A str. ATCC 3502
Subsystem of Path2Models BMID000000141940, a genome-scale metabolic model of Clostridium botulinum A str. ATCC 3502. It holds 16 reactions and 9 genes.
The model assigns no subsystems; reactions are grouped by the KEGG pathway of their KEGG reaction, so a group may be only a fragment of its pathway. Arrows are two-way because the pipeline did not curate directions.

1. L-Normetanephrine:oxygen oxidoreductase (deaminating) (copper-containing) (MNXR55694_i), EC 1.4.3.4
   H2O + dioxygen + L-Normetanephrine <=> NH4(+) + 3-methoxy-4-hydroxyphenylglycolaldehyde + hydrogen peroxide  (intracellular)
   Genes: CBO_RS06035 [CBO1197]

2. L-Metanephrine:oxygen oxidoreductase (deaminating) (flavin-containing) (MNXR56292_i), EC 1.4.3.4
   H(+) + H2O + dioxygen + Metanephrine <=> H(+) + 3-methoxy-4-hydroxyphenylglycolaldehyde + hydrogen peroxide + methylammonium  (intracellular)
   Genes: CBO_RS06035 [CBO1197]

3. 3-Methoxy-4-hydroxyphenylglycolaldehyde:NAD+ oxidoreductase (MNXR177_i), EC 1.2.1.3, 1.2.1.5
   2 H(+) + NADH(2-) + vanillylmandelate <=> 3-methoxy-4-hydroxyphenylglycolaldehyde + H2O + NAD(+)  (intracellular)
   Genes: MetaCyc_GJ72_1167_MONOMER

4. 3,4-dihydroxyphenylethyleneglycol:NAD+ oxidoreductase (MNXR111_i), EC 1.1.1.1
   3,4-dihydroxyphenylethyleneglycol + NAD(+) <=> H(+) + NADH(2-) + 3,4-dihydroxymandelaldehyde  (intracellular)
   Genes: adhE [CBO0345] or MetaCyc_GJ72_398_MONOMER

5. 4-[(1R)-2-Amino-1-hydroxyethyl]-1,2-benzenediol:oxygen oxidoreductase(deaminating)(flavin-containing) (MNXR54918_i), EC 1.4.3.4
   H(+) + H2O + dioxygen + noradrenaline <=> H(+) + NH4(+) + 3,4-dihydroxymandelaldehyde + hydrogen peroxide  (intracellular)
   Genes: CBO_RS06035 [CBO1197]

6. 4-[(1R)-1-Hydroxy-2-(methylamino)ethyl]-1,2-benzenediol:oxygen oxidoreductase(deaminating)(flavin-containing) (MNXR54917_i), EC 1.4.3.4
   H2O + R-adrenaline + dioxygen <=> 3,4-dihydroxymandelaldehyde + hydrogen peroxide + methylammonium  (intracellular)
   Genes: CBO_RS06035 [CBO1197]

7. 3,4-Dihydroxymandelaldehyde:NAD+ oxidoreductase (MNXR117_i), EC 1.2.1.3, 1.2.1.5
   H(+) + H(+) + NADH(2-) + 3,4-dihydroxymandelate <=> 3,4-dihydroxymandelaldehyde + H2O + NAD(+)  (intracellular)
   Genes: MetaCyc_GJ72_1167_MONOMER

8. 4-Hydroxyphenylethanol:NAD+ oxidoreductase (MNXR15629_i), EC 1.1.1.1, 1.1.1.90
   H(+) + NADH(2-) + (4-hydroxyphenyl)acetaldehyde <=> 2-(4-hydroxyphenyl)ethanol + NAD(+)  (intracellular)
   Genes: MetaCyc_GJ72_398_MONOMER

9. 3,4-Dihydroxyphenylacetaldehyde:NAD+ oxidoreductase (MNXR115_i), EC 1.2.1.29, 1.2.1.3, 1.2.1.5
   2 H(+) + NADH(2-) + (3,4-dihydroxyphenyl)acetate <=> 3,4-dihydroxyphenylacetaldehyde + H2O + NAD(+)  (intracellular)
   Genes: MetaCyc_GJ72_1167_MONOMER

10. 4-(2-Aminoethyl)-1,2-benzenediol:oxygen oxidoreductase(deaminating)(flavin-containing) (MNXR222_i), EC 1.4.3.21, 1.4.3.4, 1.4.3.6, 1.4.9.2
   H2O + dopamine + dioxygen <=> 3,4-dihydroxyphenylacetaldehyde + NH4(+) + hydrogen peroxide  (intracellular)
   Genes: CBO_RS06035 [CBO1197]

11. 3-Methoxytyramine:oxygen oxidoreductase (deaminating) (copper-containing) (MNXR179_i), EC 1.4.3.4
   H2O + 3-methoxytyramine + dioxygen <=> NH4(+) + hydrogen peroxide + (4-hydroxy-3-methoxyphenyl)acetaldehyde  (intracellular)
   Genes: CBO_RS06035 [CBO1197]

12. Tyramine:oxygen oxidoreductase(deaminating)(flavin-containing) (MNXR5174_i), EC 1.4.3.21, 1.4.3.22, 1.4.3.4, 1.4.3.6, 1.4.9.2
   H2O + dioxygen + tyramine <=> NH4(+) + hydrogen peroxide + (4-hydroxyphenyl)acetaldehyde  (intracellular)
   Genes: CBO_RS06035 [CBO1197]

13. L-Tyrosine:oxygen oxidoreductase (deaminating) (MNXR14134_i), EC 1.4.3.2
   H(+) + H2O + dioxygen + L-tyrosine zwitterion <=> H(+) + NH4(+) + 3-(4-hydroxyphenyl)pyruvate + hydrogen peroxide  (intracellular)
   Genes: CBO_RS05195 [CBO1014] or hisC [CBO1571] or CBO_RS08835 [CBO1804] or CBO_RS11720 [CBO2399]

14. L-tyrosine:2-oxoglutarate aminotransferase (MNXR32524_i), EC 2.6.1.1, 2.6.1.5, 2.6.1.57, 2.6.1.9
   2-oxoglutarate + L-tyrosine zwitterion <=> 3-(4-hydroxyphenyl)pyruvate + L-glutamate  (intracellular)
   Genes: CBO_RS05195 [CBO1014] or CBO_RS08835 [CBO1804] or CBO_RS11720 [CBO2399] or hisC [CBO1571]

15. L-tyrosine:pyruvate aminotransferase (MNXR18726_i), EC 2.6.1.58
   pyruvate + L-tyrosine zwitterion <=> 3-(4-hydroxyphenyl)pyruvate + L-alanine zwitterion  (intracellular)
   Genes: CBO_RS05195 [CBO1014] or hisC [CBO1571] or CBO_RS08835 [CBO1804] or CBO_RS11720 [CBO2399]

16. R03943 (MNXR41372_i), EC 2.1.1.-
   H(+) + S-adenosyl-L-homocysteine + Hordenine <=> S-adenosyl-L-methionine + N-methyltyraminium  (intracellular)
   Genes: rlmD [CBO2859]